1262957.0 (lanl/friendlyNets): Glycerophospholipid metabolism
Organism: Ruminococcus sp. CAG:382
4 reactions and 2 genes.
The model file names no subsystems; reactions are grouped by the subsystem or pathway that their identifiers have in BiGG, VMH, KEGG or MetaCyc, so a group may be only a fragment of its pathway.

- Glycerophosphocholine + H2O -> Choline + H+ + Glycerol-3-phosphate in the cytosol. sn-Glycero-3-phosphocholine glycerophosphohydrolase (EC 3.1.4.2, 3.1.4.46), encoded by CDD01425.1 or CDD03280.1.
- CMP + 2 H+ + Glycerol-3-phosphate -> H2O + CDPglycerol in the cytosol. CDPglycerol phosphoglycerohydrolase (EC 3.6.1.16), no gene assigned.
- H2O + Glycerophosphoethanolamine -> Aminoethanol + H+ + Glycerol-3-phosphate in the cytosol. sn-Glycero-3-phosphoethanolamine glycerophosphohydrolase (EC 3.1.4.2, 3.1.4.46), encoded by CDD01425.1 or CDD03280.1.
- NADPH + H+ + Glycerone-phosphate -> NADP + Glycerol-3-phosphate in the cytosol. sn-Glycerol-3-phosphate:NADP+ 2-oxidoreductase (EC 1.1.1.94), no gene assigned.

Genes: CDD01425.1, CDD03280.1